AGORA2 Streptococcus agalactiae LMG 15090, a genome-scale metabolic model of Streptococcus agalactiae LMG 15090: subsystems with one or two reactions

Benzoate degradation
- 2-Hydroxymuconate <=> 4-Oxalocrotonate in the cytosol. 4-oxalocrotonate tautomerase (EC 5.3.2.6), encoded by SAG0086_RS111390.
- 2-Carboxy-2,5-dihydro-5-oxofuran-2-acetate + H+ => 5-Oxo-4,5-dihydrofuran-2-acetate + CO2 in the cytosol. 4-carboxymuconolactone decarboxylase (EC 4.1.1.44), encoded by SAG0086_RS116050 or QOR44_RS02390.

Zeatin biosynthesis
- ATP + Dimethylallyl diphosphate + H+ <=> Isopentenyladenosine-5-triphosphate + Diphosphate in the cytosol. 2-Isopentenyl-diphosphate:ATP delta2-isopentenyltransferase, encoded by folP or SAG0086_RS111215.
- ADP + Dimethylallyl diphosphate + H+ <=> Isopnetenyladenosine-5-diphosphate + Diphosphate in the cytosol. 2-Isopentenyl-diphosphate:ADP delta2-isopentenyltransferase, encoded by folP or SAG0086_RS111215.

Toluene degradation
- (Hydroxymethylphenyl)succinyl-CoA + NAD+ <=> Benzoylsuccinyl-CoA + H+ + NADH in the cytosol. (3S)-3-Hydroxyacyl-CoA:NAD+ oxidoreductase, encoded by SAG0086_RS118385.
- 4-Methylmuconolactone <=> 3-Methylmuconolactone in the cytosol. 4-Carboxymethyl-4-methylbut-2-en-1,4-olide methylmutase, encoded by WP_001182531.1.

Carbon fixation pathways in prokaryotes
- 3-hydroxypropanoyl-CoA(4-) <=> H2O + acryloyl-CoA(4-) in the cytosol. 3-Hydroxypropionyl-CoA hydro-lyase, encoded by WP_000667365.1.

N-glycan degradation
- CMP-N-acetyl-beta-neuraminate(2-) + alpha-N-acetylneuraminosyl-(2->3)-beta-D-galactosyl-(1->4)-beta-D-glucosylceramide(1-) <=> CMP + GD3 + H+ in the cytosol. CMP-N-acetylneuraminate:alpha-N-acetylneuraminyl-2,3-beta-D-galactoside alpha-2,8-N-acetylneuraminyltransferase, encoded by SAG0086_RS120190.
- alpha-N-Acetylneuraminyl-2,3-beta-D-galactosyl-R + CMP-N-acetyl-beta-neuraminate(2-) <=> alpha-N-Acetylneuraminyl-2,8-alpha-N-acetylneuraminyl-2,3-beta-D- galactosyl-R + CMP + H+ in the cytosol. CMP-N-acetylneuraminate:alpha-N-acetylneuraminyl-2,3-beta-D-galactoside alpha-2,8-N-acetylneuraminyltransferase, encoded by SAG0086_RS120190.

Ascorbate and aldarate metabolism
- L-ascorbate-6-phosphate + H2O => 3-keto-L-gulonate-6-phosphate + H+ in the cytosol. L-ascorbate 6-phosphate lactonase (EC 3.1.1.-), encoded by SAG0086_RS119050.
- D-Galactarate => 5-Dehydro-4-deoxy-D-glucarate + H2O in the cytosol. galactarate dehydratase (EC 4.2.1.42), encoded by SAG0086_RS112145 or WP_000134281.1 or SAG0086_RS117195.

Biotin metabolism
- Holocarboxylase (biotin covalent bound to Lys residue of apoC) + ATP + Bicarbonate => ADP + Carboxybiotin-carboxyl-carrier protein + H+ + phosphate in the cytosol. biotin-carboxyl-carrier-protein:carbon-dioxide ligase (ADP-forming), encoded by (unknown gene and SAG0086_RS113370 and SAG0086_RS118055 and SAG0086_RS118045) or WP_001084008.1.
- S-Adenosyl-L-methionine + Dethiobiotin + Sulfur => Biotin + 5-Deoxyadenosine + H+ + L-methionine in the cytosol. Biotin synthase (EC 2.8.1.6), encoded by 1105276.3.190.peg.

Atrazine degradation
- Biuret + H2O <=> Allophanate + Ammonium in the cytosol. biuret amidohydrolase, encoded by SAG0086_RS119260 or WP_000594935.1 or SAG0086_RS112560 or def.
- Biuret + H2O + H+ <=> CO2 + Ammonium + Urea in the cytosol. Biuret amidohydrolase, encoded by WP_000594935.1 or SAG0086_RS119260 or def or SAG0086_RS112560.

C5-branched dibasic acid metabolism
- (3S)-Citryl-CoA <=> Acetyl-CoA + H+ + Oxaloacetate in the cytosol. (3S)-citryl-CoA oxaloacetate-lyase (acetyl-CoA-forming), encoded by WP_000134312.1 or SAG0086_RS114465.
- 2-Oxobutanoate + CO2 <=> H+ + Methyloxaloacetate in the cytosol. methyloxaloacetate carboxy-lyase (2-oxobutanoate-forming), encoded by SAG0086_RS112605 or WP_000348826.1.

Steroid metabolism
- 25(S)-trihydroxycoprostanoyl-CoA + NAD+ <=> 3a,7a-Dihydroxy-5b-24-oxocholestanoyl-CoA + H+ + NADH in the cytosol. 3alpha,7alpha,24-trihydroxy-5beta-cholestanoyl-CoA oxidoreductase (NAD), encoded by SAG0086_RS118385.

tRNA Charging
- L-Glutamyl-tRNA(Glu) + H+ + NADPH => L-Glutamate 1-semialdehyde + NADP+ + tRNA (Glu) in the cytosol. glutamyl-tRNA reductase (EC 1.2.1.70), no gene assigned.
- ATP + L-glutamate + tRNA (Glu) => AMP + L-Glutamyl-tRNA(Glu) + Diphosphate in the cytosol. Glutamyl-tRNA synthetase (EC 6.1.1.17), encoded by SAG0086_RS115520.

Sphingolipid metabolism
- H2O + sphingomyelin betaine => choline phosphate(1-) + N-acylsphingosine + H+ in the cytosol. Sphingomyelin Phosphodiesterase (EC 3.1.4.12), encoded by WP_000033928.1 or SAG0086_RS119445.

Bile acid synthesis
- 3a,7a-Dihydroxy-5b-24-oxocholestanoyl-CoA + CoA => chenodeoxycholoyl coenzyme a + Propanoyl-CoA in the cytosol. Propanoyl Coenzyme A C-Acyltransferase cytosolic, encoded by WP_000136503.1.
- NAD+ + 5beta-cholestane-3alpha,7alpha,26-triol <=> H+ + NADH + 3alpha,7alpha-dihydroxy-5beta-cholestan-26-al in the cytosol. Alcohol Dehydrogenase Bile Acid Biosynthesis, encoded by SAG0086_RS116840 or SAG0086_RS116835 or QOR44_RS07990.

Biosynthesis of siderophore group nonribosomal peptides
- H2O + Isochorismate => 2,3-Dihydro-2,3-dihydroxybenzoate + Pyruvate in the cytosol. isochorismatase (EC 3.3.2.1), encoded by WP_000158740.1 or WP_000128173.1 or SAG0086_RS116645.

Lipopolysaccharide biosynthesis
- CTP + 3-Deoxy-D-manno-2-octulosonate => CMP-3-deoxy-D-manno-octulosonate + Diphosphate in the cytosol. 3-deoxy-manno-octulosonate cytidylyltransferase (EC 2.7.7.38), encoded by WP_000664683.1 or SAG0086_RS119310.
- dTDP-4-dehydro-6-deoxy-L-mannose(2-) + H+ + NADPH <=> dTDP-L-rhamnose + NADP+ in the cytosol. dTDP-4-dehydrorhamnose reductase, reversible (EC 1.1.1.133), encoded by SAG0086_RS112105 or SAG0086_RS112105.

Histone phosphorylation
- Protein serine <=> [Protein]-D-serine in the cytosol. [Protein]-L-serine epimerase, encoded by WP_000378349.1 or SAG0086_RS116370.
- ATP + Protein histidine => ADP + H+ + Protein N-pros-phosphohistidine in the cytosol. ATP:protein-L-histidine N(pi)-phosphotransferase, encoded by SAG0086_RS117630 or WP_000047534.1.

Limonene and pinene degradation
- cis-2-Methyl-5-isopropylhexa-2,5-dienal + H2O + NAD+ <=> cis-2-Methyl-5-isopropylhexa-2,5-dienoic acid + 2 H+ + NADH in the cytosol. cis-2-Methyl-5-isopropylhexa-2,5-dienal dehydrogenase, encoded by SAG0086_RS111510 or WP_000542450.1.
- H2O + NAD+ + trans-2-Methyl-5-isopropylhexa-2,5-dienal <=> 2 H+ + NADH + trans-2-Methyl-5-isopropylhexa-2,5-dienoic acid in the cytosol. trans-2-Methyl-5-isopropylhexa-2,5-dienal dehydrogenase, encoded by SAG0086_RS111510 or WP_000542450.1.

Primary amine metabolism
- H2O + N-Methyl-2-oxoglutaramate <=> 2-Oxoglutarate + methylammonium in the cytosol. N-Methyl-2-oxoglutaramate methylamidohydrolase, encoded by WP_000392202.1 or WP_000231326.1 or WP_000824615.1.

Citric acid cycle
- ITP(3-) + Oxaloacetate => CO2 + IDP(3-) + Phosphoenolpyruvate in the cytosol. ITP oxaloacetate carboxy lyase adding ITP phosphoenolpyruvate forming, irreversible, encoded by SAG0086_RS111455 or WP_000595814.1.

Unassigned
- H+ + Oxaloacetate => CO2 + Pyruvate in the cytosol. Oxaloacetate Decarboxylase (EC 1.1.1.38, 1.1.1.40, 4.1.1.-, 4.1.1.3), encoded by WP_000348826.1 or SAG0086_RS112605.
- ATP + D-glycerate => 3-Phospho-D-glycerate + ADP + H+ in the cytosol. ATP:(R)-Glycerate 3-Phosphotransferase Ec:2.7.1.31, encoded by SAG0086_RS0110600 or WP_000869908.1 or SAG0086_RS111610 or SAG0086_RS113545.

Cyanoamino acid metabolism
- (Z)-Phenylacetaldehyde oxime <=> Benzyl cyanide + H2O in the cytosol. (Z)-phenylacetaldehyde-oxime hydro-lyase, encoded by SAG0086_RS118440 or WP_000369171.1 or WP_000625941.1.

Oxidative phosphorylation
- H2O + Diphosphate => H+ + 2 phosphate in the cytosol. Inorganic Diphosphatase (EC 3.6.1.1), encoded by QOR44_RS06870 or SAG0086_RS112240.

Lipoate metabolism
- ATP + Lipoate <=> lipoyl-AMP(1-) + Diphosphate in the cytosol. RE1944 (EC 2.3.1.65), encoded by SAG0086_RS111490 or SAG0086_RS113035.

Selenoamino acid metabolism
- H2O + Se-Adenosylselenohomocysteine => Adenosine + Selenohomocysteine in the cytosol. Se-Adenosylselenohomocysteine Hydrolase (EC 3.3.1.1), encoded by WP_000158740.1 or WP_000128173.1 or SAG0086_RS116645.
- ATP + H+ + selenate => Adenylylselenate + Diphosphate in the cytosol. Selenate Adenylyltransferase (EC 2.7.7.4), encoded by neuA.

ROS detoxification
- 2 H+ + 2 superoxide => Hydrogen peroxide + O2 in the cytosol. Superoxide Dismutase (EC 1.15.1.1), encoded by SAG0086_RS113570.
- Hydrogen peroxide + Reduced thioredoxin => 2 H2O + Oxidized thioredoxin in the cytosol. hydrogen peroxide reductase (thioredoxin) (EC 1.11.1.7), encoded by SAG0086_RS118570.

Taurine and hypotaurine metabolism
- H2O + Hypotaurine + NAD+ <=> H+ + NADH + Taurine in the cytosol. Hypotaurine:NAD+ Oxidoreductase, encoded by WP_000043884.1.
- L-arginine + Taurine <=> Ornithine + Taurocyamine in the cytosol. L-arginine:taurine amidinotransferase, encoded by SAG0086_RS115565 or SAG0086_RS118730 or fsa or SAG0086_RS119095.

Others
- ATP + Dephospho-CoA + H+ <=> Adenine + 2-(5-triphosphoribosyl)-3-dephospho-CoA in the cytosol. triphosphoribosyl-dephospho-CoA synthase, encoded by SAG0086_RS112405 or upp or QOR44_RS02145 or SAG0086_RS116300.
- H2O + Peptide-L-methionine + Oxidized thioredoxin <=> Peptide-L-methionine (R)-S-oxide + Reduced thioredoxin in the cytosol. Peptide-methionine thioredoxin-disulfide S-oxidoreductase, encoded by SAG0086_RS112930.

CoA catabolism
- N-[(R)-pantothenoyl]-L-cysteinate + ATP <=> N-((R)-4-Phosphopantothenoyl)-L-cysteine + ADP + H+ in the cytosol. ATP:Pantothenate 4-Phosphotransferase (EC 2.7.1.33), encoded by SAG0086_RS112840.